# Cardiolipin Biosynthesis CL(8:0/12:0/i-14:0/17:0) (SMP0305263)

Organism: Mus musculus
Category: Metabolite Pathway / Metabolic

## Summary
Cardiolipin (CL) is an important component of the inner mitochondrial membrane where it constitutes about 20% of the total lipid composition. It is essential for the optimal function of numerous enzymes that are involved in mitochondrial energy metabolism (Wikipedia). Cardiolipin biosynthesis occurs mainly in the mitochondria, but there also exists an alternative synthesis route for CDP-diacylglycerol that takes place in the endoplasmic reticulum. This second route may supplement this pathway. All membrane-localized enzymes are coloured dark green in the image. First, dihydroxyacetone phosphate (or glycerone phosphate) from glycolysis is used by the cytosolic enzyme glycerol-3-phosphate dehydrogenase [NAD(+)] to synthesize sn-glycerol 3-phosphate. Second, the mitochondrial outer membrane enzyme glycerol-3-phosphate acyltransferase esterifies an acyl-group to the sn-1 position of sn-glycerol 3-phosphate to form 1-acyl-sn-glycerol 3-phosphate (lysophosphatidic acid or LPA). Third, the enzyme 1-acyl-sn-glycerol-3-phosphate acyltransferase converts LPA into phosphatidic acid (PA or 1,2-diacyl-sn-glycerol 3-phosphate) by esterifying an acyl-group to the sn-2 position of the glycerol backbone. PA is then transferred to the inner mitochondrial membrane to continue cardiolipin synthesis. Fourth, magnesium-dependent phosphatidate cytidylyltransferase catalyzes the conversion of PA into CDP-diacylglycerol. Fifth, CDP-diacylglycerol--glycerol-3-phosphate 3-phosphatidyltransferase synthesizes phosphatidylglycerophosphate (PGP). Sixth, phosphatidylglycerophosphatase and protein-tyrosine phosphatase dephosphorylates PGP to form phosphatidylglycerol (PG). Last, cardiolipin synthase catalyzes the synthesis of cardiolipin by transferring a phosphatidyl group from a second CDP-diacylglycerol to PG. It requires a divalent metal cation cofactor.

## References
PMID 3027100, PMID 3755721, PMID 3015943, PMID 1721057, PMID 16682971, PMID 16141072